Membrane Lipid Metabolism in Cloacibacillus evryensis DSM 19522
Subsystem of EMBL GEMs Cloacibacillus evryensis DSM 19522, a genome-scale metabolic model of Cloacibacillus evryensis DSM 19522. It holds 50 reactions and 16 genes.
The model file names no subsystems; reactions are grouped by the subsystem or pathway that their identifiers have in BiGG, VMH, KEGG or MetaCyc, so a group may be only a fragment of its pathway.

- Butanoyl-CoA + FAD <=> Crotonoyl-CoA + FADH2 in the cytosol. Acyl-CoA dehydrogenase (butanoyl-CoA) (EC 1.3.99.3), encoded by CLOEV_RS08810.
- (S)-3-Hydroxybutanoyl-CoA <=> Crotonoyl-CoA + H2O in the cytosol. 3-hydroxyacyl-CoA dehydratase (3-hydroxybutanoyl-CoA) (EC 4.2.1.55), encoded by CLOEV_RS02935 or CLOEV_RS08790 or WP_084482274.1.
- FAD + Hexanoyl-CoA (n-C6:0CoA) <=> FADH2 + Trans-Hex-2-enoyl-CoA in the cytosol. Acyl-CoA dehydrogenase (hexanoyl-CoA) (EC 1.3.99.3), encoded by CLOEV_RS08810.
- (S)-3-Hydroxyhexanoyl-CoA <=> H2O + Trans-Hex-2-enoyl-CoA in the cytosol. 3-hydroxyacyl-CoA dehydratase (3-hydroxyhexanoyl-CoA) (EC 4.2.1.74), encoded by CLOEV_RS02935 or CLOEV_RS08790 or CLOEV_RS14230 or WP_084482274.1.
- FAD + Octanoyl-CoA (n-C8:0CoA) <=> FADH2 + Trans-Oct-2-enoyl-CoA in the cytosol. Acyl-CoA dehydrogenase (octanoyl-CoA) (EC 1.3.99.3), encoded by CLOEV_RS08810.
- (S)-3-Hydroxyoctanoyl-CoA <=> H2O + Trans-Oct-2-enoyl-CoA in the cytosol. 3-hydroxyacyl-CoA dehydratase (3-hydroxyoctanoyl-CoA) (EC 4.2.1.74), encoded by CLOEV_RS02935 or CLOEV_RS08790 or CLOEV_RS14230 or WP_084482274.1.
- Dodecanoyl-CoA (n-C12:0CoA) + FAD => Trans-Dodec-2-enoyl-CoA + FADH2 in the cytosol. Acyl-CoA dehydrogenase (dodecanoyl-CoA) (EC 1.3.99.3), encoded by CLOEV_RS08810.
- (S)-3-Hydroxydodecanoyl-CoA <=> Trans-Dodec-2-enoyl-CoA + H2O in the cytosol. 3-hydroxyacyl-CoA dehydratase (3-hydroxydodecanoyl-CoA) (EC 4.2.1.74), encoded by CLOEV_RS02935 or CLOEV_RS08790 or WP_084482274.1.
- FAD + Tetradecanoyl-CoA (n-C14:0CoA) <=> FADH2 + Trans-Tetradec-2-enoyl-CoA in the cytosol. Acyl-CoA dehydrogenase (tetradecanoyl-CoA) (EC 1.3.99.3), encoded by CLOEV_RS08810.
- Tetradecenoyl-CoA (n-C14:1CoA) <=> Trans-Tetradec-2-enoyl-CoA in the cytosol. 3-cis-2-trans-enoyl-CoA isomerase (EC 5.3.3.8), encoded by CLOEV_RS06240 or CLOEV_RS02935 or CLOEV_RS08790 or WP_084482274.1.
- (S)-3-Hydroxytetradecanoyl-CoA <=> H2O + Trans-Tetradec-2-enoyl-CoA in the cytosol. 3-hydroxyacyl-CoA dehydratase (3-hydroxytetradecanoyl-CoA) (EC 4.2.1.74), encoded by CLOEV_RS02935 or CLOEV_RS08790 or CLOEV_RS14230 or WP_084482274.1.
- FAD + Stearoyl-CoA (n-C18:0CoA) <=> FADH2 + Trans-Octadec-2-enoyl-CoA in the cytosol. Acyl-CoA dehydrogenase (octadecanoyl-CoA), encoded by CLOEV_RS08810.
- Octadecenoyl-CoA (n-C18:1CoA) <=> Trans-Octadec-2-enoyl-CoA in the cytosol. 3-cis-2-trans-enoyl-CoA isomerase (EC 5.3.3.8), encoded by CLOEV_RS06240 or CLOEV_RS02935 or CLOEV_RS08790 or WP_084482274.1.
- (S)-3-Hydroxyoctadecanoyl-CoA <=> H2O + Trans-Octadec-2-enoyl-CoA in the cytosol. 3-hydroxyacyl-CoA dehydratase (3-hydroxyoctadecanoyl-CoA) (EC 4.2.1.134), encoded by CLOEV_RS02935 or CLOEV_RS08790 or WP_084482274.1.
- Hexadecenoyl-CoA (n-C16:1CoA) <=> Trans-Hexadec-2-enoyl-CoA in the cytosol. 3-cis-2-trans-enoyl-CoA isomerase (EC 5.3.3.8), encoded by CLOEV_RS06240 or CLOEV_RS02935 or CLOEV_RS08790 or WP_084482274.1.
- FAD + Palmitoyl-CoA (n-C16:0CoA) <=> FADH2 + Trans-Hexadec-2-enoyl-CoA in the cytosol. Acyl-CoA dehydrogenase (hexadecanoyl-CoA) (EC 1.3.99.3), encoded by CLOEV_RS08810.
- (S)-3-Hydroxyhexadecanoyl-CoA <=> H2O + Trans-Hexadec-2-enoyl-CoA in the cytosol. 3-hydroxyacyl-CoA dehydratase (3-hydroxyhexadecanoyl-CoA) (EC 4.2.1.74), encoded by CLOEV_RS02935 or CLOEV_RS08790 or CLOEV_RS14230 or WP_084482274.1.
- 2 Acetyl-CoA <=> Acetoacetyl-CoA + CoA in the cytosol. Acetyl-CoA C-acetyltransferase (EC 2.3.1.9), encoded by CLOEV_RS00630 or CLOEV_RS09825.
- Acetoacetyl-CoA + H+ + NADH <=> (S)-3-Hydroxybutanoyl-CoA + NAD+ in the cytosol. 3-hydroxyacyl-CoA dehydrogenase (acetoacetyl-CoA) (EC 1.1.1.35), encoded by CLOEV_RS08785.
- (S)-3-Hydroxybutanoyl-CoA + NAD+ => Acetoacetyl-CoA + H+ + NADH in the cytosol. 3-hydroxyacyl-CoA dehydrogenase (acetoacetyl-CoA) (EC 1.1.1.35), encoded by CLOEV_RS06240.
- Acetyl-CoA + Butanoyl-CoA <=> 3-Oxohexanoyl-CoA + CoA in the cytosol. Acetyl-CoA C-acyltransferase (butanoyl-CoA) (r) (EC 2.3.1.9), encoded by CLOEV_RS00630 or CLOEV_RS09825.
- 3-Oxohexanoyl-CoA + H+ + NADH <=> (S)-3-Hydroxyhexanoyl-CoA + NAD+ in the cytosol. 3-hydroxyacyl-CoA dehydrogenase (3-oxohexanoyl-CoA) (EC 1.1.1.35), encoded by CLOEV_RS08785.
- (S)-3-Hydroxyhexanoyl-CoA + NAD+ => 3-Oxohexanoyl-CoA + H+ + NADH in the cytosol. 3-hydroxyacyl-CoA dehydrogenase (3-oxohexanoyl-CoA) (EC 1.1.1.35), encoded by CLOEV_RS06240.
- Acetyl-CoA + Hexanoyl-CoA (n-C6:0CoA) <=> 3-Oxooctanoyl-CoA + CoA in the cytosol. Acetyl-CoA C-acyltransferase (hexanoyl-CoA) (r) (EC 2.3.1.9), encoded by CLOEV_RS09825.
- 3-Oxooctanoyl-CoA + H+ + NADH <=> (S)-3-Hydroxyoctanoyl-CoA + NAD+ in the cytosol. 3-hydroxyacyl-CoA dehydrogenase (3-oxooctanoyl-CoA) (EC 1.1.1.35), encoded by CLOEV_RS08785.
- (S)-3-Hydroxyoctanoyl-CoA + NAD+ => 3-Oxooctanoyl-CoA + H+ + NADH in the cytosol. 3-hydroxyacyl-CoA dehydrogenase (3-oxooctanoyl-CoA) (EC 1.1.1.35), encoded by CLOEV_RS06240.
- Acetyl-CoA + Octanoyl-CoA (n-C8:0CoA) <=> 3-Oxodecanoyl-CoA + CoA in the cytosol. Acetyl-CoA C-acyltransferase (octanoyl-CoA) (r) (EC 2.3.1.9), encoded by CLOEV_RS09825.
- 3-Oxodecanoyl-CoA + H+ + NADH <=> (S)-3-Hydroxydecanoyl-CoA + NAD+ in the cytosol. 3-hydroxyacyl-CoA dehydrogenase (3-oxodecanoyl-CoA) (EC 1.1.1.35), encoded by CLOEV_RS08785.
- (S)-3-Hydroxydecanoyl-CoA <=> Trans-Dec-2-enoyl-CoA + H2O in the cytosol. 3-hydroxyacyl-CoA dehydratase (3-hydroxydecanoyl-CoA) (EC 4.2.1.74), encoded by CLOEV_RS02935 or CLOEV_RS08790 or CLOEV_RS14230 or WP_084482274.1.
- Decanoyl-CoA (n-C10:0CoA) + FAD <=> Trans-Dec-2-enoyl-CoA + FADH2 in the cytosol. Acyl-CoA dehydrogenase (decanoyl-CoA) (EC 1.3.99.3), encoded by CLOEV_RS08810.
- (S)-3-Hydroxydecanoyl-CoA + NAD+ => 3-Oxodecanoyl-CoA + H+ + NADH in the cytosol. 3-hydroxyacyl-CoA dehydrogenase (3-oxodecanoyl-CoA) (EC 1.1.1.35), encoded by CLOEV_RS06240.
- 3-Oxododecanoyl-CoA + CoA => Acetyl-CoA + Decanoyl-CoA (n-C10:0CoA) in the cytosol. Acetyl-CoA C-acyltransferase (decanoyl-CoA) (r) (EC 2.3.1.9), encoded by CLOEV_RS09825.
- Acetyl-CoA + Dodecanoyl-CoA (n-C12:0CoA) <=> 3-Oxotetradecanoyl-CoA + CoA in the cytosol. Acetyl-CoA C-acyltransferase (dodecanoyl-CoA) (r) (EC 2.3.1.9), encoded by CLOEV_RS09825.
- 3-Oxotetradecanoyl-CoA + H+ + NADH <=> (S)-3-Hydroxytetradecanoyl-CoA + NAD+ in the cytosol. 3-hydroxyacyl-CoA dehydrogenase (3-oxotetradecanoyl-CoA) (EC 1.1.1.35), encoded by CLOEV_RS08785.
- (S)-3-Hydroxytetradecanoyl-CoA + NAD+ => 3-Oxotetradecanoyl-CoA + H+ + NADH in the cytosol. 3-hydroxyacyl-CoA dehydrogenase (3-oxotetradecanoyl-CoA) (EC 1.1.1.35), encoded by CLOEV_RS06240.
- Acetyl-CoA + Tetradecanoyl-CoA (n-C14:0CoA) <=> 3-Oxohexadecanoyl-CoA + CoA in the cytosol. Acetyl-CoA C-acyltransferase (tetradecanoyl-CoA) (r) (EC 2.3.1.9), encoded by CLOEV_RS09825.
- 3-Oxohexadecanoyl-CoA + H+ + NADH <=> (S)-3-Hydroxyhexadecanoyl-CoA + NAD+ in the cytosol. 3-hydroxyacyl-CoA dehydrogenase (3-oxohexadecanoyl-CoA) (EC 1.1.1.35), encoded by CLOEV_RS08785.
- (S)-3-Hydroxyhexadecanoyl-CoA + NAD+ => 3-Oxohexadecanoyl-CoA + H+ + NADH in the cytosol. 3-hydroxyacyl-CoA dehydrogenase (3-oxohexadecanoyl-CoA) (EC 1.1.1.35), encoded by CLOEV_RS06240.
- 3-Oxooctadecanoyl-CoA + CoA <=> Acetyl-CoA + Palmitoyl-CoA (n-C16:0CoA) in the cytosol. Acetyl-CoA acyltransferase (hexadecanoyl-CoA), (r), encoded by CLOEV_RS09825.
- Acetyl-CoA + ATP + Bicarbonate => ADP + H+ + Malonyl-CoA + Phosphate in the cytosol. Acetyl-CoA carboxylase (EC 6.4.1.2), no gene assigned.
- Acyl carrier protein + Malonyl-CoA <=> CoA + Malonyl-[acyl-carrier protein] in the cytosol. Malonyl-CoA-ACP transacylase (EC 2.3.1.86), encoded by fabD or (acpP and fabD).
- Acetyl-ACP + H+ + Malonyl-[acyl-carrier protein] => Acyl carrier protein + Acetoacetyl-ACP + CO2 in the cytosol. Beta-ketoacyl-ACP synthase (EC 2.3.1.86), encoded by CLOEV_RS05610 or fabF or CLOEV_RS12910 or (CLOEV_RS05610 and fabF).
- Acyl carrier protein + Acetyl-CoA <=> Acetyl-ACP + CoA in the cytosol. Acetyl-CoA ACP transacylase (EC 2.3.1.86), encoded by CLOEV_RS05610 or fabF or CLOEV_RS12910 or (CLOEV_RS05610 and acpP).
- Acetyl-CoA + H+ + Malonyl-[acyl-carrier protein] => Acetoacetyl-ACP + CO2 + CoA in the cytosol. Beta-ketoacyl-ACP synthase (2) (EC 2.3.1.180), encoded by CLOEV_RS05610 or fabF or CLOEV_RS12910 or (CLOEV_RS05610 and fabF).
- Dodecanoyl-ACP (n-C12:0ACP) + 2 H+ + Malonyl-[acyl-carrier protein] + NADPH => (R)-3-Hydroxytetradecanoyl-[acyl-carrier protein] + Acyl carrier protein + CO2 + NADP+ in the cytosol. 3-hydroxy-myristoyl-ACP synthesis, encoded by (CLOEV_RS05610 and fabF and CLOEV_RS03435) or (CLOEV_RS05610 and fabF and fabG).
- H+ + Malonyl-[acyl-carrier protein] => Acetyl-ACP + CO2 in the cytosol. Malonyl-ACP decarboxylase (EC 4.1.1.87), encoded by CLOEV_RS05610 or fabF or CLOEV_RS12910.
- 3-Oxododecanoyl-CoA + H+ + NADH <=> (S)-3-Hydroxydodecanoyl-CoA + NAD+ in the cytosol. 3-hydroxyacyl-CoA dehydrogenase (3-oxododecanoyl-CoA) (EC 1.1.1.35), encoded by CLOEV_RS08785.
- (S)-3-Hydroxydodecanoyl-CoA + NAD+ => 3-Oxododecanoyl-CoA + H+ + NADH in the cytosol. 3-hydroxyacyl-CoA dehydrogenase (3-oxododecanoyl-CoA) (EC 1.1.1.35), encoded by CLOEV_RS06240.
- 3-Oxooctadecanoyl-CoA + H+ + NADH <=> (S)-3-Hydroxyoctadecanoyl-CoA + NAD+ in the cytosol. 3-hydroxyacyl-CoA dehydrogenase (3-oxooctadecanoyl-CoA), peroxisomal (EC 1.1.1.35), encoded by CLOEV_RS08785.
- (S)-3-Hydroxyoctadecanoyl-CoA + NAD+ => 3-Oxooctadecanoyl-CoA + H+ + NADH in the cytosol. 3-hydroxyacyl-CoA dehydrogenase (3-oxooctadecanoyl-CoA) (EC 1.1.1.35), encoded by CLOEV_RS06240.